# Metabolic pathways - Burkholderia mallei SAVP1 (part 4 of 9)
KEGG pathway bmv01100
Organism: Burkholderia mallei SAVP1 (Prokaryotes > Bacteria > Betaproteobacteria > Burkholderia)
Projected from a reference pathway through KEGG orthologs, so not all of it need apply to this organism.

[Lipoic acid biosynthesis, plants and bacteria, octanoyl-ACP => dihydrolipoyl-E2/H (module M00881, complete in this genome)]
1. Octanoyl-[acp] <=> [Lipoyl-carrier protein E2]-N6-octanoyl-L-lysine. Octanoyl-[acp] + Lipoyl-carrier protein E2 <=> [Lipoyl-carrier protein E2]-N6-octanoyl-L-lysine + Acyl-carrier protein (R12427, EC 2.3.1.181). Catalysed by lipoyl(octanoyl) transferase: lipB (BMASAVP1_A0219).
2. [Lipoyl-carrier protein E2]-N6-octanoyl-L-lysine <=> Enzyme N6-(dihydrolipoyl)lysine. [Lipoyl-carrier protein E2]-N6-octanoyl-L-lysine + [Fe-S] cluster scaffold protein carrying a [4Fe-4S]2+ cluster + 2 S-Adenosyl-L-methionine + 2 Reduced [2Fe-2S] ferredoxin + 8 H+ <=> Enzyme N6-(dihydrolipoyl)lysine + [Fe-S] cluster scaffold protein + 2 Hydrogen sulfide + 4 Fe2+ + 2 L-Methionine + 2 5'-Deoxyadenosine + 2 Oxidized [2Fe-2S] ferredoxin (R12423, EC 2.8.1.8). Catalysed by lipoyl synthase: lipA-2 (BMASAVP1_A0218).
3. From the substrate of step 1: Octanoyl-[acp] <=> [Glycine cleavage system H]-N6-octanoyl-L-lysine. Octanoyl-[acp] + Glycine cleavage system H <=> [Glycine cleavage system H]-N6-octanoyl-L-lysine + Acyl-carrier protein (R12428, EC 2.3.1.181). Catalysed by lipoyl(octanoyl) transferase: lipB.
4. [Glycine cleavage system H]-N6-octanoyl-L-lysine <=> Dihydrolipoylprotein. [Glycine cleavage system H]-N6-octanoyl-L-lysine + [Fe-S] cluster scaffold protein carrying a [4Fe-4S]2+ cluster + 2 S-Adenosyl-L-methionine + 2 Reduced [2Fe-2S] ferredoxin + 8 H+ <=> Dihydrolipoylprotein + [Fe-S] cluster scaffold protein + 2 Hydrogen sulfide + 4 Fe2+ + 2 L-Methionine + 2 5'-Deoxyadenosine + 2 Oxidized [2Fe-2S] ferredoxin (R12424, EC 2.8.1.8). Catalysed by lipoyl synthase: lipA-2.

[Guanine ribonucleotide degradation, GMP => Urate (module M00959, complete in this genome)]
1. GMP <=> Guanosine. GMP + H2O <=> Guanosine + Orthophosphate (R01227, EC 3.1.3.5). Catalysed by 5'/3'-nucleotidase: surE.
2. Guanosine <=> Guanine. Guanosine + Orthophosphate <=> Guanine + alpha-D-Ribose 1-phosphate (R02147, EC 2.4.2.1). Catalysed by purine-nucleoside/S-methyl-5'-thioadenosine phosphorylase / adenosine deaminase: BMASAVP1_A1812.
3. Guanine <=> Xanthine. Guanine + H2O <=> Xanthine + Ammonia (R01676, EC 3.5.4.3). Catalysed by guanine deaminase: guaD (BMASAVP1_A2609).
4. Xanthine <=> Urate. Reaction R02103 (BMASAVP1_A0871, BMASAVP1_A0872), as in step 7 of module M00958.

[GDP-DDmanHep biosynthesis, sedoheptulose-7P => GDP-DDmanHep (module M01028, complete in this genome)]
1. Sedoheptulose 7-phosphate <=> D-glycero-alpha-D-manno-Heptose 7-phosphate (R09769, EC 5.3.1.28). Catalysed by D-sedoheptulose 7-phosphate isomerase: BMASAVP1_A0023, gmhA.
2. D-glycero-alpha-D-manno-Heptose 7-phosphate <=> D-glycero-alpha-D-manno-Heptose 1,7-bisphosphate. D-glycero-alpha-D-manno-Heptose 7-phosphate + ATP <=> D-glycero-alpha-D-manno-Heptose 1,7-bisphosphate + ADP (R09770, EC 2.7.1.168). Catalysed by D-glycero-alpha-D-manno-heptose-7-phosphate kinase: hddA (BMASAVP1_A0532).
3. D-glycero-alpha-D-manno-Heptose 1,7-bisphosphate <=> D-glycero-alpha-D-manno-Heptose 1-phosphate. D-glycero-alpha-D-manno-Heptose 1,7-bisphosphate + H2O <=> D-glycero-alpha-D-manno-Heptose 1-phosphate + Orthophosphate (R09771, EC 3.1.3.83). Catalysed by D-glycero-D-manno-heptose 1,7-bisphosphate phosphatase: BMASAVP1_1013, gmhB, BMASAVP1_A2729.
4. D-glycero-alpha-D-manno-Heptose 1-phosphate <=> GDP-D-glycero-alpha-D-manno-heptose. D-glycero-alpha-D-manno-Heptose 1-phosphate + GTP <=> GDP-D-glycero-alpha-D-manno-heptose + Diphosphate (R09772, EC 2.7.7.71). Catalysed by D-glycero-alpha-D-manno-heptose 1-phosphate guanylyltransferase: hddC (BMASAVP1_A0534).

[UDP-MurNAc biosynthesis, anhMurNAc => UDP-MurNAc (module M00996, complete in this genome)]
1. 1,6-Anhydro-N-acetyl-beta-muramate <=> N-Acetylmuramic acid 6-phosphate. ATP + 1,6-Anhydro-N-acetyl-beta-muramate + H2O <=> ADP + N-Acetylmuramic acid 6-phosphate (R12755, EC 2.7.1.170). Catalysed by anhydro-N-acetylmuramic acid kinase: BMASAVP1_A0259.
2. N-Acetylmuramic acid 6-phosphate <=> N-Acetylmuramate. N-Acetylmuramic acid 6-phosphate + H2O <=> N-Acetylmuramate + Orthophosphate (R11785, EC 3.1.3.105). Catalysed by N-acetyl-D-muramate 6-phosphate phosphatase: gph-1 (BMASAVP1_A2583).
3. N-Acetylmuramate <=> N-Acetylmuramic acid alpha-1-phosphate. N-Acetylmuramate + ATP <=> N-Acetylmuramic acid alpha-1-phosphate + ADP (R11024, EC 2.7.1.221). Catalysed by N-acetylmuramate 1-kinase: BMASAVP1_A2738.
4. N-Acetylmuramic acid alpha-1-phosphate <=> UDP-N-acetylmuramate. N-Acetylmuramic acid alpha-1-phosphate + UTP <=> UDP-N-acetylmuramate + Diphosphate (R11025, EC 2.7.7.99). Catalysed by N-acetyl-alpha-D-muramate 1-phosphate uridylyltransferase: BMASAVP1_A2739.

[Serine biosynthesis, glycerate-3P => serine (module M00020, complete in this genome)]
1. 3-Phospho-D-glycerate <=> 3-Phosphonooxypyruvate. 3-Phospho-D-glycerate + NAD+ <=> 3-Phosphonooxypyruvate + NADH + H+ (R01513, EC 1.1.1.95). Catalysed by D-3-phosphoglycerate dehydrogenase / 2-oxoglutarate reductase: BMASAVP1_A2813.
2. 3-Phosphonooxypyruvate <=> O-Phospho-L-serine. O-Phospho-L-serine + 2-Oxoglutarate <=> 3-Phosphonooxypyruvate + L-Glutamate (R04173, EC 2.6.1.52). Catalysed by phosphoserine aminotransferase: serC-2 (BMASAVP1_A2127), serC-1 (BMASAVP1_A2576).
3. O-Phospho-L-serine <=> L-Serine. O-Phospho-L-serine + H2O <=> L-Serine + Orthophosphate (R00582, EC 3.1.3.3). Catalysed by phosphoserine phosphatase: serB (BMASAVP1_A1802).

[Phenylalanine biosynthesis, chorismate => phenylpyruvate => phenylalanine (module M00024, complete in this genome)]
1. Chorismate <=> Prephenate (R01715, EC 5.4.99.5). Catalysed by chorismate mutase: aroQ (BMASAVP1_A2635); chorismate mutase / prephenate dehydratase: pheA (BMASAVP1_A2575).
2. Prephenate <=> Phenylpyruvate. Prephenate <=> Phenylpyruvate + H2O + CO2 (R01373, EC 4.2.1.51, 4.2.1.91). Catalysed by cyclohexadienyl dehydratase: pheC (BMASAVP1_A3350); chorismate mutase / prephenate dehydratase: pheA.
3. Phenylpyruvate <=> L-Phenylalanine. L-Phenylalanine + 2-Oxoglutarate <=> Phenylpyruvate + L-Glutamate (R00694, EC 2.6.1.57, 2.6.1.9). Catalysed by histidinol-phosphate aminotransferase: hisC-2, BMASAVP1_A1561, hisC-1; aromatic-amino-acid transaminase: tyrB-2.

[Proline biosynthesis, glutamate => proline (module M00015, complete in this genome)]
1. L-Glutamate <=> L-Glutamyl 5-phosphate. ATP + L-Glutamate <=> ADP + L-Glutamyl 5-phosphate (R00239, EC 2.7.2.11). Catalysed by glutamate 5-kinase: proB (BMASAVP1_A0443).
2. L-Glutamyl 5-phosphate <=> L-Glutamate 5-semialdehyde. L-Glutamate 5-semialdehyde + Orthophosphate + NADP+ <=> L-Glutamyl 5-phosphate + NADPH + H+ (R03313, EC 1.2.1.41). Catalysed by glutamate-5-semialdehyde dehydrogenase: proA (BMASAVP1_A0367).
3. L-Glutamate 5-semialdehyde <=> (S)-1-Pyrroline-5-carboxylate. L-Glutamate 5-semialdehyde <=> (S)-1-Pyrroline-5-carboxylate + H2O (R03314). Non-enzymatic.
4. (S)-1-Pyrroline-5-carboxylate <=> L-Proline. L-Proline + NADP+ <=> (S)-1-Pyrroline-5-carboxylate + NADPH + H+ (R01251, EC 1.5.1.2). Catalysed by pyrroline-5-carboxylate reductase: proC (BMASAVP1_A0327).

[Acylglycerol degradation (module M00098, complete in this genome)]
1. Triacylglycerol <=> 1,2-Diacyl-sn-glycerol. Triacylglycerol + H2O <=> 1,2-Diacyl-sn-glycerol + Fatty acid (R02250, EC 3.1.1.3). Catalysed by triacylglycerol lipase: lipA-1 (BMASAVP1_1107).
2. 1,2-Diacyl-sn-glycerol <=> 1-Acylglycerol. 1,2-Diacyl-sn-glycerol + H2O <=> 1-Acylglycerol + Fatty acid (R02687, EC 3.1.1.3). Catalysed by triacylglycerol lipase: lipA-1.
3. 1-Acylglycerol <=> Glycerol. 1-Acylglycerol + H2O <=> Glycerol + Fatty acid (R01351, EC 3.1.1.23). Catalysed by acylglycerol lipase: BMASAVP1_A2559.

[UDP-Glc biosynthesis, Glc => UDP-Glc (module M00549, complete in this genome)]
1. alpha-D-Glucose <=> alpha-D-Glucose 6-phosphate. Reaction R01786 (BMASAVP1_A0778), as in step 1 of module M00001.
2. alpha-D-Glucose 6-phosphate <=> D-Glucose 1-phosphate. D-Glucose 1-phosphate <=> alpha-D-Glucose 6-phosphate (R00959, EC 5.4.2.2). Catalysed by phosphomannomutase / phosphoglucomutase: BMASAVP1_A0716.
3. D-Glucose 1-phosphate <=> UDP-glucose. UTP + D-Glucose 1-phosphate <=> Diphosphate + UDP-glucose (R00289, EC 2.7.7.9). Catalysed by UTP--glucose-1-phosphate uridylyltransferase: galU-2 (BMASAVP1_1669), galU-1 (BMASAVP1_A1459).

[Betaine biosynthesis, choline => betaine (module M00555, complete in this genome)]
1. Choline <=> Betaine aldehyde. Choline + Acceptor <=> Betaine aldehyde + Reduced acceptor (R01025, EC 1.1.99.1). Catalysed by choline dehydrogenase: betA (BMASAVP1_0468).
2. Betaine aldehyde <=> Betaine. Betaine aldehyde + NAD+ + H2O <=> Betaine + NADH + 2 H+ (R02565, EC 1.2.1.8). Catalysed by betaine-aldehyde dehydrogenase: betB (BMASAVP1_0467). Alternatively: Betaine aldehyde + NADP+ + H2O <=> Betaine + NADPH + 2 H+ (R02566, EC 1.2.1.8). Catalysed by betaine-aldehyde dehydrogenase: betB.

[Assimilatory nitrate reduction, nitrate => ammonia (module M00531, complete in this genome)]
1. Nitrate <=> Nitrite. Nitrite + Acceptor + H2O <=> Nitrate + Reduced acceptor (R00798, EC 1.7.99.-). Catalysed by nitrate reductase / nitrite oxidoreductase, alpha subunit: narG (BMASAVP1_A2241); nitrate reductase / nitrite oxidoreductase, beta subunit: narH (BMASAVP1_A2242); assimilatory nitrate reductase catalytic subunit: BMASAVP1_A0101; nitrate reductase gamma subunit: narI (BMASAVP1_A2244).
2. Nitrite <=> Ammonia. Ammonia + 3 NAD+ + 2 H2O <=> Nitrite + 3 NADH + 3 H+ (R00787, EC 1.7.1.15, 1.7.1.4). Catalysed by nitrite reductase (NADH) large subunit: nirB-2 (BMASAVP1_0082); nitrite reductase (NADH) small subunit: nirD-2 (BMASAVP1_0081); nitrite reductase [NAD(P)H] small subunit: nirD-1 (BMASAVP1_A0100); nitrite reductase [NAD(P)H] large subunit: nirB-1 (BMASAVP1_A0099). Alternatively: Ammonia + 3 NADP+ + 2 H2O <=> Nitrite + 3 NADPH + 3 H+ (R00789, EC 1.7.1.4). Catalysed by nitrite reductase [NAD(P)H] small subunit: nirD-1; nitrite reductase [NAD(P)H] large subunit: nirB-1.

[Phosphatidylcholine (PC) biosynthesis, PE => PC (module M00091, complete in this genome)]
1. Phosphatidylethanolamine <=> Phosphatidyl-N-methylethanolamine. S-Adenosyl-L-methionine + Phosphatidylethanolamine <=> S-Adenosyl-L-homocysteine + Phosphatidyl-N-methylethanolamine (R02056, EC 2.1.1.17). Catalysed by phosphatidylethanolamine/phosphatidyl-N-methylethanolamine N-methyltransferase: pmtA (BMASAVP1_A2589).
2. Phosphatidyl-N-methylethanolamine <=> Phosphatidyl-N-dimethylethanolamine. S-Adenosyl-L-methionine + Phosphatidyl-N-methylethanolamine <=> S-Adenosyl-L-homocysteine + Phosphatidyl-N-dimethylethanolamine (R03424, EC 2.1.1.71). Catalysed by phosphatidylethanolamine/phosphatidyl-N-methylethanolamine N-methyltransferase: pmtA.
3. Phosphatidyl-N-dimethylethanolamine <=> Phosphatidylcholine. S-Adenosyl-L-methionine + Phosphatidyl-N-dimethylethanolamine <=> S-Adenosyl-L-homocysteine + Phosphatidylcholine (R01320, EC 2.1.1.71). Catalysed by phosphatidylethanolamine/phosphatidyl-N-methylethanolamine N-methyltransferase: pmtA.

[Phosphatidylethanolamine (PE) biosynthesis, PA => PS => PE (module M00093, complete in this genome)]
1. Phosphatidate <=> CDP-diacylglycerol. CTP + Phosphatidate <=> Diphosphate + CDP-diacylglycerol (R01799, EC 2.7.7.41). Catalysed by phosphatidate cytidylyltransferase: cdsA (BMASAVP1_A2051).
2. CDP-diacylglycerol <=> Phosphatidylserine. CDP-diacylglycerol + L-Serine <=> CMP + Phosphatidylserine (R01800, EC 2.7.8.8). Catalysed by CDP-diacylglycerol---serine O-phosphatidyltransferase: pssA (BMASAVP1_A1117).
3. Phosphatidylserine <=> Phosphatidylethanolamine. Phosphatidylserine <=> Phosphatidylethanolamine + CO2 (R02055, EC 4.1.1.65). Catalysed by phosphatidylserine decarboxylase: BMASAVP1_1018, psd (BMASAVP1_A1116).

[Arginine biosynthesis, ornithine => arginine (module M00844, complete in this genome)]
1. Carbamoyl phosphate + L-Ornithine <=> L-Citrulline. Carbamoyl phosphate + L-Ornithine <=> Orthophosphate + L-Citrulline (R01398, EC 2.1.3.3). Catalysed by ornithine carbamoyltransferase: argF (BMASAVP1_A0675), arcB (BMASAVP1_A1586).
2. L-Citrulline + L-Aspartate <=> N-(L-Arginino)succinate. ATP + L-Citrulline + L-Aspartate <=> AMP + Diphosphate + N-(L-Arginino)succinate (R01954, EC 6.3.4.5). Catalysed by argininosuccinate synthase: argG (BMASAVP1_A3032).
3. N-(L-Arginino)succinate <=> L-Arginine + Fumarate. N-(L-Arginino)succinate <=> Fumarate + L-Arginine (R01086, EC 4.3.2.1). Catalysed by argininosuccinate lyase: BMASAVP1_A2122, argH (BMASAVP1_A2295).

[GDP-Man biosynthesis, Fru-6P => GDP-Man (module M01000, complete in this genome)]
1. D-Fructose 6-phosphate <=> D-Mannose 6-phosphate. D-Mannose 6-phosphate <=> D-Fructose 6-phosphate (R00772, EC 5.3.1.8). Catalysed by mannose-1-phosphate guanylyltransferase / mannose-6-phosphate isomerase: BMASAVP1_1452, BMASAVP1_1453, BMASAVP1_A0518, BMASAVP1_A2877.
2. D-Mannose 6-phosphate <=> D-Mannose 1-phosphate (R01818, EC 5.4.2.8). Catalysed by phosphomannomutase / phosphoglucomutase: BMASAVP1_A0716.
3. D-Mannose 1-phosphate <=> GDP-mannose. GTP + D-Mannose 1-phosphate <=> Diphosphate + GDP-mannose (R00885, EC 2.7.7.13). Catalysed by mannose-1-phosphate guanylyltransferase / mannose-6-phosphate isomerase: BMASAVP1_1452, BMASAVP1_1453, BMASAVP1_A0518, BMASAVP1_A2877.

[GDP-6-deoxy-Tal biosynthesis, GDP-Man => GDP-6-deoxy-Tal (module M01019, complete in this genome)]
1. GDP-mannose <=> GDP-4-dehydro-6-deoxy-D-mannose. GDP-mannose <=> GDP-4-dehydro-6-deoxy-D-mannose + H2O (R00888, EC 4.2.1.47). Catalysed by GDPmannose 4,6-dehydratase: gmd (BMASAVP1_1660), BMASAVP1_A0531.
2. GDP-4-dehydro-6-deoxy-D-mannose <=> GDP-6-deoxy-D-talose. GDP-6-deoxy-D-talose + NAD+ <=> GDP-4-dehydro-6-deoxy-D-mannose + NADH + H+ (R03396, EC 1.1.1.135). Catalysed by GDP-6-deoxy-D-talose 4-dehydrogenase: BMASAVP1_1659. Alternatively: GDP-6-deoxy-D-talose + NADP+ <=> GDP-4-dehydro-6-deoxy-D-mannose + NADPH + H+ (R03398, EC 1.1.1.135). Catalysed by GDP-6-deoxy-D-talose 4-dehydrogenase: BMASAVP1_1659.

[Glutathione biosynthesis, glutamate => glutathione (module M00118, complete in this genome)]
1. L-Glutamate <=> gamma-L-Glutamyl-L-cysteine. ATP + L-Glutamate + L-Cysteine <=> ADP + Orthophosphate + gamma-L-Glutamyl-L-cysteine (R00894, EC 6.3.2.2). Catalysed by glutamate---cysteine ligase: gshA-1 (BMASAVP1_A0189), gshA-2 (BMASAVP1_A2834); glutamate---cysteine ligase / carboxylate-amine ligase: BMASAVP1_A3394.
2. gamma-L-Glutamyl-L-cysteine <=> Glutathione. ATP + gamma-L-Glutamyl-L-cysteine + Glycine <=> ADP + Orthophosphate + Glutathione (R00497, EC 6.3.2.3). Catalysed by glutathione synthase: gshB (BMASAVP1_A0188).

[Anthranilate degradation, anthranilate => catechol (module M00637, complete in this genome)]
1. Anthranilate <=> Catechol. Anthranilate + Oxygen + NADH + H+ <=> Catechol + Ammonia + CO2 + NAD+ (R00823, EC 1.14.12.1). Catalysed by anthranilate 1,2-dioxygenase large subunit: BMASAVP1_1378; anthranilate 1,2-dioxygenase small subunit: BMASAVP1_1379; anthranilate 1,2-dioxygenase ferredoxin component: BMASAVP1_1380; anthranilate 1,2-dioxygenase ferredoxin reductase component: BMASAVP1_1381. Alternatively: Anthranilate + Oxygen + NADPH + H+ <=> Catechol + Ammonia + CO2 + NADP+ (R00825, EC 1.14.12.1). Catalysed by anthranilate 1,2-dioxygenase large subunit: BMASAVP1_1378; anthranilate 1,2-dioxygenase small subunit: BMASAVP1_1379; anthranilate 1,2-dioxygenase ferredoxin component: BMASAVP1_1380; anthranilate 1,2-dioxygenase ferredoxin reductase component: BMASAVP1_1381.

[Phosphate acetyltransferase-acetate kinase pathway, acetyl-CoA => acetate (module M00579, complete in this genome)]
1. Acetyl-CoA <=> Acetyl phosphate. Acetyl-CoA + Orthophosphate <=> CoA + Acetyl phosphate (R00230, EC 2.3.1.8). Catalysed by phosphate acetyltransferase: BMASAVP1_1286.
2. Acetyl phosphate <=> Acetate. ATP + Acetate <=> ADP + Acetyl phosphate (R00315, EC 2.7.2.1). Catalysed by acetate kinase: ackA (BMASAVP1_1285).

[Proline degradation, proline => glutamate (module M00970, complete in this genome)]
1. L-Proline <=> (S)-1-Pyrroline-5-carboxylate. L-Proline + Quinone <=> (S)-1-Pyrroline-5-carboxylate + Hydroquinone (R01253, EC 1.5.5.2). Catalysed by RHH-type transcriptional regulator, proline utilization regulon repressor / proline dehydrogenase / delta 1-pyrroline-5-carboxylate dehydrogenase: putA (BMASAVP1_A3345).
2. (S)-1-Pyrroline-5-carboxylate <=> L-Glutamate 5-semialdehyde. L-Glutamate 5-semialdehyde <=> (S)-1-Pyrroline-5-carboxylate + H2O (R03314). Non-enzymatic.
3. L-Glutamate 5-semialdehyde <=> L-Glutamate. L-Glutamate 5-semialdehyde + NADP+ + H2O <=> L-Glutamate + NADPH + H+ (R13148, EC 1.2.1.88). Catalysed by RHH-type transcriptional regulator, proline utilization regulon repressor / proline dehydrogenase / delta 1-pyrroline-5-carboxylate dehydrogenase: putA.

[Cobalamin biosynthesis, anaerobic, uroporphyrinogen III => sirohydrochlorin => cobyrinate a,c-diamide (module M00924, partly present)]
1. Uroporphyrinogen III <=> Precorrin 2. 2 S-Adenosyl-L-methionine + Uroporphyrinogen III <=> 2 S-Adenosyl-L-homocysteine + Precorrin 2 (R03194, EC 2.1.1.107). Catalysed by uroporphyrin-III C-methyltransferase: cobA-2 (BMASAVP1_0086), cobA-1 (BMASAVP1_A2343); uroporphyrinogen III methyltransferase / synthase: BMASAVP1_A2283.
2. Precorrin 2 <=> Sirohydrochlorin. Reaction R03947. No gene is listed for this step.
3. Sirohydrochlorin <=> Cobalt-sirohydrochlorin. Sirohydrochlorin + Cobalt ion <=> Cobalt-sirohydrochlorin + 2 H+ (R05807, EC 4.99.1.3). Catalysed by sirohydrochlorin cobaltochelatase: BMASAVP1_A2342.
4. Cobalt-sirohydrochlorin <=> Cobalt-factor III. Cobalt-sirohydrochlorin + S-Adenosyl-L-methionine <=> Cobalt-factor III + S-Adenosyl-L-homocysteine (R05808, EC 2.1.1.151). Catalysed by precorrin-2/cobalt-factor-2 C20-methyltransferase: cobI (BMASAVP1_A1604).
5. Cobalt-factor III <=> Cobalt-precorrin 4. S-Adenosyl-L-methionine + Cobalt-factor III + Reduced acceptor <=> S-Adenosyl-L-homocysteine + Cobalt-precorrin 4 + Acceptor (R11580, EC 2.1.1.272). Catalysed by cobalt-precorrin 5A hydrolase / cobalt-factor III methyltransferase / precorrin-3B C17-methyltransferase: cbiG_cobJ (BMASAVP1_A1605).
6. Cobalt-precorrin 4 <=> Cobalt-precorrin 5A. Cobalt-precorrin 4 + S-Adenosyl-L-methionine <=> Cobalt-precorrin 5A + S-Adenosyl-L-homocysteine (R05810, EC 2.1.1.271). Catalysed by precorrin-4/cobalt-precorrin-4 C11-methyltransferase: cobM (BMASAVP1_A1598).
7. Cobalt-precorrin 5A <=> Cobalt-precorrin 5B. Cobalt-precorrin 5A + H2O <=> Cobalt-precorrin 5B + Acetaldehyde (R07772, EC 3.7.1.12). Catalysed by cobalt-precorrin 5A hydrolase: BMASAVP1_A1618; cobalt-precorrin 5A hydrolase / cobalt-factor III methyltransferase / precorrin-3B C17-methyltransferase: cbiG_cobJ.
8. Cobalt-precorrin 5B <=> Cobalt-precorrin 6. Cobalt-precorrin 5B + S-Adenosyl-L-methionine <=> Cobalt-precorrin 6 + S-Adenosyl-L-homocysteine (R07773, EC 2.1.1.195). Catalysed by cobalt-precorrin-5B (C1)-methyltransferase: cbiD (BMASAVP1_A1600).
9. Cobalt-precorrin 6 <=> Cobalt-dihydro-precorrin 6. Cobalt-precorrin 6 + NADH + H+ <=> Cobalt-dihydro-precorrin 6 + NAD+ (R05812, EC 1.3.1.106). Catalysed by precorrin-6A/cobalt-precorrin-6A reductase: cobK (BMASAVP1_A1599).
10. Cobalt-dihydro-precorrin 6 <=> Cobalt-precorrin 7. Cobalt-dihydro-precorrin 6 + S-Adenosyl-L-methionine <=> Cobalt-precorrin 7 + S-Adenosyl-L-homocysteine + CO2 (R07774, EC 2.1.1.196). Catalysed by precorrin-6B C5,15-methyltransferase / cobalt-precorrin-6B C5,C15-methyltransferase: cobL (BMASAVP1_A1601).
11. Cobalt-precorrin 7 <=> Cobalt-precorrin 8. Cobalt-precorrin 7 + S-Adenosyl-L-methionine <=> Cobalt-precorrin 8 + S-Adenosyl-L-homocysteine (R07775, EC 2.1.1.289). Catalysed by precorrin-6B C5,15-methyltransferase / cobalt-precorrin-6B C5,C15-methyltransferase: cobL.
12. Cobalt-precorrin 8 <=> Cobyrinate (R05814, EC 5.4.99.60). Catalysed by precorrin-8X/cobalt-precorrin-8 methylmutase: cobH (BMASAVP1_A1603).
13. Cobyrinate <=> Cob(II)yrinate a,c diamide. Cobyrinate + 2 L-Glutamine + 2 ATP + 2 H2O <=> Cob(II)yrinate a,c diamide + 2 L-Glutamate + 2 ADP + 2 Orthophosphate (R05815, EC 6.3.5.11). Catalysed by cobyrinic acid a,c-diamide synthase: cobB (BMASAVP1_A1620).

[Pentose phosphate pathway (Pentose phosphate cycle) (module M00004, partly present)]
1. beta-D-Glucose 6-phosphate <=> D-Glucono-1,5-lactone 6-phosphate. Reaction R02736 (zwf), as in step 1 of module M00008. Alternatively: beta-D-Glucose 6-phosphate + NAD+ <=> D-Glucono-1,5-lactone 6-phosphate + NADH + H+ (R10907, EC 1.1.1.363). Catalysed by glucose-6-phosphate 1-dehydrogenase: zwf.
2. D-Glucono-1,5-lactone 6-phosphate <=> 6-Phospho-D-gluconate. Reaction R02035 (pgl, BMASAVP1_A1030), as in step 2 of module M00008.
3. 6-Phospho-D-gluconate <=> D-Ribulose 5-phosphate. Reaction R01528 or R10221. No gene is listed for this step.
4. D-Ribulose 5-phosphate <=> D-Xylulose 5-phosphate. Reaction R01529 (rpe), as in step 4 of module M00007.
5. From the product of step 3: D-Ribulose 5-phosphate <=> D-Ribose 5-phosphate. Reaction R01056 (rpiA, rpiB), as in step 5 of module M00007.
6. D-Ribose 5-phosphate + D-Xylulose 5-phosphate <=> Sedoheptulose 7-phosphate + D-Glyceraldehyde 3-phosphate. Reaction R01641 (tkt, BMASAVP1_A2130, BMASAVP1_A2131), as in step 3 of module M00007.
7. Sedoheptulose 7-phosphate + D-Glyceraldehyde 3-phosphate <=> D-Erythrose 4-phosphate + D-Fructose 6-phosphate. Reaction R08575 (tal), as in step 2 of module M00007.
8. D-Erythrose 4-phosphate + D-Xylulose 5-phosphate <=> D-Fructose 6-phosphate + D-Glyceraldehyde 3-phosphate. Reaction R01067 (tkt, BMASAVP1_A2130, BMASAVP1_A2131), as in step 1 of module M00007.
9. D-Fructose 6-phosphate <=> alpha-D-Glucose 6-phosphate. Reaction R13199 (pgi), as in step 2 of module M00001.
10. alpha-D-Glucose 6-phosphate <=> beta-D-Glucose 6-phosphate (R02739, EC 5.3.1.9). Catalysed by glucose-6-phosphate isomerase: pgi.

[Cobalamin biosynthesis, aerobic, uroporphyrinogen III => precorrin 2 => cobyrinate a,c-diamide (module M00925, partly present)]
1. Uroporphyrinogen III <=> Precorrin 2. Reaction R03194 (cobA-2, cobA-1, BMASAVP1_A2283), as in step 1 of module M00924.
2. Precorrin 2 <=> Precorrin 3A. S-Adenosyl-L-methionine + Precorrin 2 <=> S-Adenosyl-L-homocysteine + Precorrin 3A + H+ (R03948, EC 2.1.1.130). Catalysed by precorrin-2/cobalt-factor-2 C20-methyltransferase: cobI.
3. Precorrin 3A <=> Precorrin 3B. Precorrin 3A + Oxygen + NADH + H+ <=> Precorrin 3B + NAD+ + H2O (R05217, EC 1.14.13.83). Catalysed by precorrin-3B synthase: BMASAVP1_A1602.
4. Precorrin 3B <=> Precorrin 4. S-Adenosyl-L-methionine + Precorrin 3B <=> S-Adenosyl-L-homocysteine + Precorrin 4 (R05180, EC 2.1.1.131). Catalysed by cobalt-precorrin 5A hydrolase / cobalt-factor III methyltransferase / precorrin-3B C17-methyltransferase: cbiG_cobJ.
5. Precorrin 4 <=> Precorrin 5. S-Adenosyl-L-methionine + Precorrin 4 <=> S-Adenosyl-L-homocysteine + Precorrin 5 (R05181, EC 2.1.1.133). Catalysed by precorrin-4/cobalt-precorrin-4 C11-methyltransferase: cobM.
6. Precorrin 5 <=> Precorrin 6X. Reaction R05219. No gene is listed for this step.
7. Precorrin 6X <=> Precorrin 6Y. Precorrin 6Y + NADP+ <=> Precorrin 6X + NADPH + H+ (R05150, EC 1.3.1.54). Catalysed by precorrin-6A/cobalt-precorrin-6A reductase: cobK.
8. Precorrin 6Y <=> Precorrin 8X. 2 S-Adenosyl-L-methionine + Precorrin 6Y <=> 2 S-Adenosyl-L-homocysteine + Precorrin 8X + CO2 (R05149, EC 2.1.1.132). Catalysed by precorrin-6B C5,15-methyltransferase / cobalt-precorrin-6B C5,C15-methyltransferase: cobL.
9. Precorrin 8X <=> Hydrogenobyrinate (R05177, EC 5.4.99.61). Catalysed by precorrin-8X/cobalt-precorrin-8 methylmutase: cobH.
10. Hydrogenobyrinate <=> Hydrogenobyrinate a,c diamide. Hydrogenobyrinate + 2 L-Glutamine + 2 ATP + 2 H2O <=> Hydrogenobyrinate a,c diamide + 2 Orthophosphate + 2 L-Glutamate + 2 ADP (R05224, EC 6.3.5.9). Catalysed by cobyrinic acid a,c-diamide synthase: cobB.
11. Hydrogenobyrinate a,c diamide <=> Cob(II)yrinate a,c diamide. Hydrogenobyrinate a,c diamide + Cobalt ion + ATP + H2O <=> Cob(II)yrinate a,c diamide + Orthophosphate + ADP + H+ (R05227, EC 6.6.1.2). Catalysed by cobaltochelatase CobN: BMASAVP1_A1615.

[KDO2-lipid A biosynthesis, Raetz pathway, LpxL-LpxM type (module M00060, partly present)]
1. UDP-N-acetyl-alpha-D-glucosamine <=> UDP-3-O-(3-hydroxytetradecanoyl)-N-acetylglucosamine. (3R)-3-Hydroxytetradecanoyl-[acyl-carrier protein] + UDP-N-acetyl-alpha-D-glucosamine <=> Acyl-carrier protein + UDP-3-O-(3-hydroxytetradecanoyl)-N-acetylglucosamine (R04567, EC 2.3.1.129). Catalysed by UDP-N-acetylglucosamine acyltransferase: lpxA (BMASAVP1_A2043).
2. UDP-3-O-(3-hydroxytetradecanoyl)-N-acetylglucosamine <=> UDP-3-O-(3-hydroxytetradecanoyl)-D-glucosamine. UDP-3-O-(3-hydroxytetradecanoyl)-N-acetylglucosamine + H2O <=> UDP-3-O-(3-hydroxytetradecanoyl)-D-glucosamine + Acetate (R04587, EC 3.5.1.108). Catalysed by UDP-3-O-[3-hydroxymyristoyl] N-acetylglucosamine deacetylase: lpxC (BMASAVP1_A0464), wcbS (BMASAVP1_A0540).
3. UDP-3-O-(3-hydroxytetradecanoyl)-D-glucosamine <=> UDP-2,3-bis(3-hydroxytetradecanoyl)glucosamine. UDP-3-O-(3-hydroxytetradecanoyl)-D-glucosamine + (3R)-3-Hydroxytetradecanoyl-[acyl-carrier protein] <=> UDP-2,3-bis(3-hydroxytetradecanoyl)glucosamine + Acyl-carrier protein (R04550, EC 2.3.1.191). Catalysed by UDP-3-O-[3-hydroxymyristoyl] glucosamine N-acyltransferase: lpxD (BMASAVP1_A2045).
4. UDP-2,3-bis(3-hydroxytetradecanoyl)glucosamine <=> Lipid X. UDP-2,3-bis(3-hydroxytetradecanoyl)glucosamine + H2O <=> UMP + Lipid X (R04549, EC 3.6.1.54). Catalysed by UDP-2,3-diacylglucosamine hydrolase: lpxH (BMASAVP1_A2163).
5. UDP-2,3-bis(3-hydroxytetradecanoyl)glucosamine + Lipid X <=> Lipid A disaccharide. UDP-2,3-bis(3-hydroxytetradecanoyl)glucosamine + Lipid X <=> UDP + Lipid A disaccharide (R04606, EC 2.4.1.182). Catalysed by lipid-A-disaccharide synthase: lpxB (BMASAVP1_A2042).
6. Lipid A disaccharide <=> 2,3,2'3'-Tetrakis(3-hydroxytetradecanoyl)-D-glucosaminyl-1,6-beta-D-glucosamine 1,4'-bisphosphate. ATP + Lipid A disaccharide <=> ADP + 2,3,2'3'-Tetrakis(3-hydroxytetradecanoyl)-D-glucosaminyl-1,6-beta-D-glucosamine 1,4'-bisphosphate (R04657, EC 2.7.1.130). Catalysed by tetraacyldisaccharide 4'-kinase: lpxK (BMASAVP1_A0569).
7. 2,3,2'3'-Tetrakis(3-hydroxytetradecanoyl)-D-glucosaminyl-1,6-beta-D-glucosamine 1,4'-bisphosphate <=> 3-Deoxy-D-manno-octulosonyl-lipid IV(A). 2,3,2'3'-Tetrakis(3-hydroxytetradecanoyl)-D-glucosaminyl-1,6-beta-D-glucosamine 1,4'-bisphosphate + CMP-3-deoxy-D-manno-octulosonate <=> 3-Deoxy-D-manno-octulosonyl-lipid IV(A) + CMP (R04658, EC 2.4.99.12). Catalysed by 3-deoxy-D-manno-octulosonic-acid transferase: waaA (BMASAVP1_A0719).
8. 3-Deoxy-D-manno-octulosonyl-lipid IV(A) <=> KDO2-lipid IVA. 3-Deoxy-D-manno-octulosonyl-lipid IV(A) + CMP-3-deoxy-D-manno-octulosonate <=> KDO2-lipid IVA + CMP (R05074, EC 2.4.99.13). Catalysed by 3-deoxy-D-manno-octulosonic-acid transferase: waaA.
9. KDO2-lipid IVA <=> Lauroyl-KDO2-lipid IV(A). Dodecanoyl-[acyl-carrier protein] + KDO2-lipid IVA <=> Lauroyl-KDO2-lipid IV(A) + Acyl-carrier protein (R05146, EC 2.3.1.241). Catalysed by Kdo2-lipid IVA lauroyltransferase/acyltransferase: BMASAVP1_A2923.
10. Lauroyl-KDO2-lipid IV(A) <=> KDO2-lipid A. Reaction R05075. No gene is listed for this step.

[Methionine biosynthesis, aspartate => homoserine => methionine (module M00017, partly present)]
1. L-Aspartate <=> 4-Phospho-L-aspartate. Reaction R00480 (BMASAVP1_A2154), as in step 1 of module M00016.
2. 4-Phospho-L-aspartate <=> L-Aspartate 4-semialdehyde. Reaction R02291 (asd), as in step 2 of module M00016.
3. L-Aspartate 4-semialdehyde <=> L-Homoserine. Reaction R01773 (hom), as in step 3 of module M00018. Alternatively: Reaction R01775 (hom), as in step 3 of module M00018.
4. L-Homoserine <=> O-Succinyl-L-homoserine. Succinyl-CoA + L-Homoserine <=> CoA + O-Succinyl-L-homoserine (R01777, EC 2.3.1.46). Catalysed by homoserine O-acetyltransferase/O-succinyltransferase: metX (BMASAVP1_A2907).
5. O-Succinyl-L-homoserine <=> L-Cystathionine. Reaction R03260. No gene is listed for this step.
6. From the product of step 3: L-Homoserine <=> O-Phospho-L-homoserine. Reaction R01771 (thrB), as in step 4 of module M00018.
7. O-Phospho-L-homoserine <=> L-Cystathionine. Reaction R13363. No gene is listed for this step.
8. L-Cystathionine <=> L-Homocysteine. L-Cystathionine + H2O <=> L-Homocysteine + Ammonia + Pyruvate (R01286, EC 4.4.1.13). Catalysed by cysteine-S-conjugate beta-lyase: metC (BMASAVP1_A1803).
9. L-Homocysteine <=> L-Methionine. 5-Methyltetrahydrofolate + L-Homocysteine <=> Tetrahydrofolate + L-Methionine (R00946, EC 2.1.1.13). Catalysed by 5-methyltetrahydrofolate--homocysteine methyltransferase: metH-1 (BMASAVP1_A0249), metH-2 (BMASAVP1_A0250). Alternatively: 5-Methyltetrahydropteroyltri-L-glutamate + L-Homocysteine <=> Tetrahydropteroyltri-L-glutamate + L-Methionine (R04405, EC 2.1.1.14). Catalysed by 5-methyltetrahydropteroyltriglutamate--homocysteine methyltransferase: metE (BMASAVP1_A2616).

[Reductive citrate cycle (Arnon-Buchanan cycle) (module M00173, partly present)]
1. Acetyl-CoA <=> Pyruvate. Reaction R01196 or R10866. No gene is listed for this step.
2. Pyruvate <=> Phosphoenolpyruvate. ATP + Pyruvate + H2O <=> AMP + Phosphoenolpyruvate + Orthophosphate (R00199, EC 2.7.9.2). Catalysed by pyruvate, water dikinase: ppsA (BMASAVP1_A2035).
3. Phosphoenolpyruvate <=> Oxaloacetate. Orthophosphate + Oxaloacetate <=> H2O + Phosphoenolpyruvate + CO2 (R00345, EC 4.1.1.31). Catalysed by phosphoenolpyruvate carboxylase: ppc (BMASAVP1_A2286).
4. Oxaloacetate <=> (S)-Malate. Reaction R00342 (mdh), as in step 10 of module M00009.
5. (S)-Malate <=> Fumarate. Reaction R01082 (BMASAVP1_0793, fumC), as in step 9 of module M00009.
6. Fumarate <=> Succinate. Reaction R02164 (sdhA, sdhB-2, sdhB, sdhC, sdhD), as in step 8 of module M00009.
7. Succinate <=> Succinyl-CoA. Reaction R00405 (sucD, sucC), as in step 7 of module M00009.
8. Succinyl-CoA <=> 2-Oxoglutarate. Reaction R01197. No gene is listed for this step.
9. 2-Oxoglutarate <=> Isocitrate. Reaction R00267 (icd), as in step 3 of module M00009.
10. Isocitrate <=> cis-Aconitate. Reaction R01900 (acnA), as in step 2 of module M00009.
11. cis-Aconitate <=> Citrate. Reaction R01325 (acnA), as in step 2 of module M00009.
12. Citrate <=> (3S)-Citryl-CoA. Reaction R01322. No gene is listed for this step.
13. (3S)-Citryl-CoA <=> Oxaloacetate + Acetyl-CoA. Reaction R00354. No gene is listed for this step.

[Pimeloyl-ACP biosynthesis, BioC-BioH pathway, malonyl-ACP => pimeloyl-ACP (module M00572, partly present)]
1. Malonyl-[acyl-carrier protein] <=> Malonyl-[acp] methyl ester. S-Adenosyl-L-methionine + Malonyl-[acyl-carrier protein] <=> S-Adenosyl-L-homocysteine + Malonyl-[acp] methyl ester (R09543, EC 2.1.1.197). Catalysed by malonyl-CoA O-methyltransferase: BMASAVP1_A0172.
2. Malonyl-[acp] methyl ester <=> 3-Ketoglutaryl-[acp] methyl ester. Malonyl-[acp] methyl ester + Malonyl-[acyl-carrier protein] <=> 3-Ketoglutaryl-[acp] methyl ester + CO2 + Acyl-carrier protein (R10115, EC 2.3.1.179). Catalysed by 3-oxoacyl-[acyl-carrier-protein] synthase II: fabF.
3. 3-Ketoglutaryl-[acp] methyl ester <=> 3-Hydroxyglutaryl-[acp] methyl ester. 3-Ketoglutaryl-[acp] methyl ester + NADPH + H+ <=> 3-Hydroxyglutaryl-[acp] methyl ester + NADP+ (R10116, EC 1.1.1.100). Catalysed by 3-oxoacyl-[acyl-carrier protein] reductase: BMASAVP1_0103, BMASAVP1_0352, BMASAVP1_A1078, tsaC, fabG.
4. 3-Hydroxyglutaryl-[acp] methyl ester <=> Enoylglutaryl-[acp] methyl ester. 3-Hydroxyglutaryl-[acp] methyl ester <=> Enoylglutaryl-[acp] methyl ester + H2O (R10117, EC 4.2.1.59). Catalysed by 3-hydroxyacyl-[acyl-carrier-protein] dehydratase: fabZ.
5. Enoylglutaryl-[acp] methyl ester <=> Glutaryl-[acp] methyl ester. Enoylglutaryl-[acp] methyl ester + NADPH + H+ <=> Glutaryl-[acp] methyl ester + NADP+ (R10118, EC 1.3.1.10). Catalysed by enoyl-[acyl-carrier protein] reductase I: BMASAVP1_0520, fabI.
6. Glutaryl-[acp] methyl ester <=> 3-Ketopimeloyl-[acp] methyl ester. Glutaryl-[acp] methyl ester + Malonyl-[acyl-carrier protein] <=> 3-Ketopimeloyl-[acp] methyl ester + CO2 + Acyl-carrier protein (R10119, EC 2.3.1.179). Catalysed by 3-oxoacyl-[acyl-carrier-protein] synthase II: fabF.
7. 3-Ketopimeloyl-[acp] methyl ester <=> 3-Hydroxypimeloyl-[acp] methyl ester. 3-Ketopimeloyl-[acp] methyl ester + NADPH + H+ <=> 3-Hydroxypimeloyl-[acp] methyl ester + NADP+ (R10120, EC 1.1.1.100). Catalysed by 3-oxoacyl-[acyl-carrier protein] reductase: BMASAVP1_0103, BMASAVP1_0352, BMASAVP1_A1078, tsaC, fabG.
8. 3-Hydroxypimeloyl-[acp] methyl ester <=> Enoylpimeloyl-[acp] methyl ester. 3-Hydroxypimeloyl-[acp] methyl ester <=> Enoylpimeloyl-[acp] methyl ester + H2O (R10121, EC 4.2.1.59). Catalysed by 3-hydroxyacyl-[acyl-carrier-protein] dehydratase: fabZ.
